# Ribosome - Mycobacterium tuberculosis variant bovis BCG Tokyo 172
KEGG pathway mbt03010
Organism: Mycobacterium tuberculosis variant bovis BCG Tokyo 172 (Prokaryotes > Bacteria > Actinomycetota > Mycobacterium)
Projected from a reference pathway through KEGG orthologs, so not all of it need apply to this organism.
Class: Genetic Information Processing > Translation

Genes:
- 16S_rRNA (JTY_r0001): 16S ribosomal RNA [K01977]
- 23S_rRNA (JTY_r0002): 23S ribosomal RNA [K01980]
- 5S_rRNA (JTY_r0003): 5S ribosomal RNA [K01985]
- rpsA (JTY_1643): 30S ribosomal protein S1 [K02945]
- rpsB (JTY_2906): 30S ribosomal protein S2 [K02967]
- rpsC (JTY_0727): 30S ribosomal protein S3 [K02982]
- rpsD (JTY_3523): 30S ribosomal protein S4 [K02986]
- rpsE (JTY_0741): 30S ribosomal protein S5 [K02988]
- rpsF (JTY_0054): 30S ribosomal protein S6 [K02990]
- rpsG (JTY_0702): 30S ribosomal protein S7 [K02992]
- rpsH (JTY_0738): 30S ribosomal protein S8 [K02994]
- rpsI (JTY_3508): 30S ribosomal protein S9 [K02996]
- rpsJ (JTY_0720): 30S ribosomal protein S10 [K02946]
- rpsK (JTY_3524): 30S ribosomal protein S11 [K02948]
- rpsL (JTY_0701): 30S ribosomal protein S12 [K02950]
- rpsM (JTY_3525): 30S ribosomal protein S13 [K02952]
- rpsN1 (JTY_0737): 30S ribosomal protein S14 [K02954]
- rpsN2 (JTY_2070): 30S ribosomal protein S14 [K02954]
- rpsO (JTY_2797): 30S ribosomal protein S15 [K02956]
- rpsP (JTY_2925): 30S ribosomal protein S16 [K02959]
- rpsQ (JTY_0730): 30S ribosomal protein S17 [K02961]
- rpsR1 (JTY_0056): 30S ribosomal protein S18 [K02963]
- rpsR2 (JTY_2069): 30S ribosomal protein S18 [K02963]
- rpsS (JTY_0725): 30S ribosomal protein S19 [K02965]
- rpsT (JTY_2422): 30S ribosomal protein S20 [K02968]
- rplA (JTY_0660): 50S ribosomal protein L1 [K02863]
- rplB (JTY_0724): 50S ribosomal protein L2 [K02886]
- rplC (JTY_0721): 50S ribosomal protein L3 [K02906]
- rplD (JTY_0722): 50S ribosomal protein L4 [K02926]
- rplE (JTY_0736): 50S ribosomal protein L5 [K02931]
- rplF (JTY_0739): 50S ribosomal protein L6 [K02933]
- rplI (JTY_0057): 50S ribosomal protein L9 [K02939]
- rplJ (JTY_0670): 50S ribosomal protein L10 [K02864]
- rplK (JTY_0659): 50S ribosomal protein L11 [K02867]
- rplL (JTY_0671): putative 50S ribosomal protein L7/L12 [K02935]
- rplM (JTY_3509): 50S ribosomal protein L13 [K02871]
- rplN (JTY_0734): 50S ribosomal protein L14 [K02874]
- rplO (JTY_0743): 50S ribosomal protein L15 [K02876]
- rplP (JTY_0728): 50S ribosomal protein L16 [K02878]
- rplQ (JTY_3521): 50S ribosomal protein L17 [K02879]
- rplR (JTY_0740): 50S ribosomal protein L18 [K02881]
- rplS (JTY_2920): 50S ribosomal protein L19 [K02884]
- rplT (JTY_1657): 50S ribosomal protein L20 [K02887]
- rplU (JTY_2456): 50S ribosomal protein L21 [K02888]
- rplV (JTY_0726): 50S ribosomal protein L22 [K02890]
- rplW (JTY_0723): 50S ribosomal protein L23 [K02892]
- rplX (JTY_0735): 50S ribosomal protein L24 [K02895]
- rplY (JTY_1044): 50S ribosomal protein L25 [K02897]
- rpmA (JTY_2455): 50S ribosomal protein L27 [K02899]
- rpmB1 (JTY_0109): 50S ribosomal protein L28 [K02902]
- rpmB2 (JTY_2072): 50S ribosomal protein L28 [K02902]
- rpmC (JTY_0729): 50S ribosomal protein L29 [K02904]
- rpmD (JTY_0742): 50S ribosomal protein L30 [K02907]
- rpmE (JTY_1333): 50S ribosomal protein L31 [K02909]
- rpmF (JTY_1006): 50S ribosomal protein L32 [K02911]
- rpmG2 (JTY_0653): 50S ribosomal protein L33 [K02913]
- rpmG1 (JTY_2071): 50S ribosomal protein L33 [K02913]
- rpmH (JTY_3984): 50S ribosomal protein L34 [K02914]
- rpmI (JTY_1656): 50S ribosomal protein L35 [K02916]
- rpmJ (JTY_3526): 50S ribosomal protein L36 [K02919]
